One subsystem of TBhypo3838_SEED_model (joshamilton/Hamilton_acI_2017), a genome-scale metabolic model of an organism or community that the file does not name: 41 reactions and 13 genes.
The model file names no subsystems; reactions are grouped by the subsystem or pathway that their identifiers have in BiGG, VMH, KEGG or MetaCyc, so a group may be only a fragment of its pathway.

1. Dipeptide transport via ABC system (met-ala), EC 3.A.1.5.-
   ATP [cytosol_0] + H2O [cytosol_0] + met-L-ala-L [extracellular_0] => H+ [cytosol_0] + Phosphate [cytosol_0] + ADP [cytosol_0] + met-L-ala-L [cytosol_0]
   Genes: TBhypo3838_CDS_784

2. L-Valine-ABC transport, EC 3.6.3.22
   ATP [cytosol_0] + H2O [cytosol_0] + L-Valine [extracellular_0] => H+ [cytosol_0] + Phosphate [cytosol_0] + ADP [cytosol_0] + L-Valine [cytosol_0]
   Genes: TBhypo3838_CDS_745

3. Dipeptide transport via ABC system (ala-leu), EC 3.6.3.23, 3.A.1.5.-
   ATP [cytosol_0] + H2O [cytosol_0] + Ala-Leu [extracellular_0] => H+ [cytosol_0] + Phosphate [cytosol_0] + ADP [cytosol_0] + Ala-Leu [cytosol_0]
   Genes: TBhypo3838_CDS_784

4. Deoxyribose transport via ABC system, EC 3.6.3.17
   ATP [cytosol_0] + H2O [cytosol_0] + Thyminose [extracellular_0] => H+ [cytosol_0] + Phosphate [cytosol_0] + Thyminose [cytosol_0] + ADP [cytosol_0]
   Genes: unknown genes and TBhypo3838_CDS_495 and unknown gene

5. Gly-Cys ABC transporters, EC 3.A.1.5.-
   ATP [cytosol_0] + Gly-Cys [extracellular_0] + H2O [cytosol_0] => Gly-Cys [cytosol_0] + Phosphate [cytosol_0] + ADP [cytosol_0]
   Genes: TBhypo3838_CDS_784

6. Orthophosphate-ABC transport, EC 3.6.3.27, 3.A.1.7.-, 7.3.2.1
   ATP [cytosol_0] + H2O [cytosol_0] + Phosphate [extracellular_0] <=> H+ [cytosol_0] + 2 Phosphate [cytosol_0] + ADP [cytosol_0]
   Genes: unknown genes and TBhypo3838_CDS_734

7. Gly-Try ABC transporters, EC 3.A.1.5.-
   ATP [cytosol_0] + H2O [cytosol_0] + Gly-Tyr [extracellular_0] => Phosphate [cytosol_0] + ADP [cytosol_0] + Gly-Tyr [cytosol_0]
   Genes: TBhypo3838_CDS_784

8. potassium transport out via proton antiport, EC 2.A.37.-.-
   H+ [extracellular_0] + K+ [cytosol_0] <=> H+ [cytosol_0] + K+ [extracellular_0]
   Genes: TBhypo3838_CDS_475 or TBhypo3838_CDS_474

9. Dipeptide transport via ABC system (cgly), EC 3.6.3.23, 3.A.1.5.-
   ATP [cytosol_0] + H2O [cytosol_0] + Cys-Gly [extracellular_0] => H+ [cytosol_0] + Phosphate [cytosol_0] + ADP [cytosol_0] + Cys-Gly [cytosol_0]
   Genes: TBhypo3838_CDS_784

10. Dipeptide transport via ABC system (ala-glu), EC 3.A.1.5.-
   ATP [cytosol_0] + H2O [cytosol_0] + ala-L-glu-L [extracellular_0] => H+ [cytosol_0] + Phosphate [cytosol_0] + ADP [cytosol_0] + ala-L-glu-L [cytosol_0]
   Genes: TBhypo3838_CDS_784

11. Dipeptide transport via ABC system (gly-asp), EC 3.6.3.23
   gly-asp-L [extracellular_0] + ATP [cytosol_0] + H2O [cytosol_0] => H+ [cytosol_0] + gly-asp-L [cytosol_0] + Phosphate [cytosol_0] + ADP [cytosol_0]
   Genes: TBhypo3838_CDS_784

12. cytochrome-c oxidase (H+/e- = 2), EC 1.9.3.1
   6 H+ [cytosol_0] + 2 Cytochrome c2+ [cytosol_0] + 0.5 O2 [cytosol_0] <=> 4 H+ [extracellular_0] + H2O [cytosol_0] + 2 Cytochrome c3+ [cytosol_0]
   Genes: unknown genes and TBhypo3838_CDS_639 and TBhypo3838_CDS_638

13. Dipeptide transport via ABC system (ala-his), EC 3.6.3.23, 3.A.1.5.-
   ATP [cytosol_0] + H2O [cytosol_0] + Ala-His [extracellular_0] => H+ [cytosol_0] + Phosphate [cytosol_0] + Ala-His [cytosol_0] + ADP [cytosol_0]
   Genes: TBhypo3838_CDS_784

14. Gly-Leu ABC transporters, EC 3.A.1.5.-
   ATP [cytosol_0] + Gly-Leu [extracellular_0] + H2O [cytosol_0] => Gly-Leu [cytosol_0] + Phosphate [cytosol_0] + ADP [cytosol_0]
   Genes: TBhypo3838_CDS_784

15. Dipeptide transport via ABC system (ala-asp), EC 3.6.3.23, 3.A.1.5.-
   ATP [cytosol_0] + H2O [cytosol_0] + ala-L-asp-L [extracellular_0] => H+ [cytosol_0] + Phosphate [cytosol_0] + ADP [cytosol_0] + ala-L-asp-L [cytosol_0]
   Genes: TBhypo3838_CDS_784

16. Dipeptide transport via ABC system (ala-gln), EC 3.6.3.23, 3.A.1.5.-
   ATP [cytosol_0] + H2O [cytosol_0] + Ala-Gln [extracellular_0] => H+ [cytosol_0] + Phosphate [cytosol_0] + ADP [cytosol_0] + Ala-Gln [cytosol_0]
   Genes: TBhypo3838_CDS_784

17. L-Isoleucine-ABC transport, EC 3.6.3.22
   ATP [cytosol_0] + H2O [cytosol_0] + L-Isoleucine [extracellular_0] => H+ [cytosol_0] + Phosphate [cytosol_0] + ADP [cytosol_0] + L-Isoleucine [cytosol_0]
   Genes: TBhypo3838_CDS_745

18. Ammonia transport via diffusion
   NH3 [extracellular_0] <=> NH3 [cytosol_0]
   Genes: TBhypo3838_CDS_867

19. L-Leucine-ABC transport, EC 3.6.3.22
   ATP [cytosol_0] + H2O [cytosol_0] + L-Leucine [extracellular_0] => H+ [cytosol_0] + Phosphate [cytosol_0] + ADP [cytosol_0] + L-Leucine [cytosol_0]
   Genes: TBhypo3838_CDS_745

20. iron (II) transport via ABC system
   ATP [cytosol_0] + H2O [cytosol_0] + Fe2+ [extracellular_0] => H+ [cytosol_0] + Phosphate [cytosol_0] + Fe2+ [cytosol_0] + ADP [cytosol_0]
   Genes: unknown gene

21. chlorideion transport out via diffusion
   Cl- [extracellular_0] <=> Cl- [cytosol_0]
   Genes: unknown gene

22. Dipeptide transport via ABC system (gly-glu)
   ATP [cytosol_0] + H2O [cytosol_0] + gly-glu-L [extracellular_0] => H+ [cytosol_0] + Phosphate [cytosol_0] + gly-glu-L [cytosol_0] + ADP [cytosol_0]
   Genes: TBhypo3838_CDS_784

23. manganese transport in via proton symport, EC 2.A.55.-.-
   H+ [extracellular_0] + Mn2+ [extracellular_0] => H+ [cytosol_0] + Mn2+ [cytosol_0]
   Genes: TBhypo3838_CDS_921

24. Potassium uptake, EC 1.A.1.-.-
   K+ [extracellular_0] <=> K+ [cytosol_0]
   Genes: TBhypo3838_CDS_738

25. Dipeptide transport via ABC system (gly-gln), EC 3.6.3.23, 3.A.1.5.-
   ATP [cytosol_0] + H2O [cytosol_0] + Gly-Gln [extracellular_0] => H+ [cytosol_0] + Phosphate [cytosol_0] + ADP [cytosol_0] + Gly-Gln [cytosol_0]
   Genes: TBhypo3838_CDS_784

26. Dipeptide transport via ABC system (gly-asn), EC 3.A.1.5.-
   gly-asn-L [extracellular_0] + ATP [cytosol_0] + H2O [cytosol_0] => H+ [cytosol_0] + gly-asn-L [cytosol_0] + Phosphate [cytosol_0] + ADP [cytosol_0]
   Genes: TBhypo3838_CDS_784

27. sulfate transport in via proton symport, EC 2.A.53.-.-
   H+ [extracellular_0] + Sulfate [extracellular_0] <=> H+ [cytosol_0] + Sulfate [cytosol_0]
   Genes: unknown gene

28. Dipeptide transport via ABC system (ala-gly), EC 3.6.3.23, 3.A.1.5.-
   ATP [cytosol_0] + H2O [cytosol_0] + L-alanylglycine [extracellular_0] => H+ [cytosol_0] + Phosphate [cytosol_0] + L-alanylglycine [cytosol_0] + ADP [cytosol_0]
   Genes: TBhypo3838_CDS_784

29. Dipeptide transport via ABC system (gly-met), EC 3.6.3.23, 3.A.1.5.-
   ATP [cytosol_0] + Gly-Met [extracellular_0] + H2O [cytosol_0] => H+ [cytosol_0] + Gly-Met [cytosol_0] + Phosphate [cytosol_0] + ADP [cytosol_0]
   Genes: TBhypo3838_CDS_784

30. D-Xylose-ABC transport
   Xylose [extracellular_0] + ATP [cytosol_0] + H2O [cytosol_0] => Xylose [cytosol_0] + H+ [cytosol_0] + Phosphate [cytosol_0] + ADP [cytosol_0]
   Genes: TBhypo3838_CDS_539 and unknown gene and TBhypo3838_CDS_538

31. Gly-Phe ABC transporters, EC 3.A.1.5.-
   Gly-Phe [extracellular_0] + ATP [cytosol_0] + H2O [cytosol_0] => Gly-Phe [cytosol_0] + Phosphate [cytosol_0] + ADP [cytosol_0]
   Genes: TBhypo3838_CDS_784

32. Urea transport via facilitate diffusion
   Urea [extracellular_0] <=> Urea [cytosol_0]
   Genes: unknown gene

33. Dipeptide transport via ABC system (ala-thr), EC 3.A.1.5.-
   ATP [cytosol_0] + H2O [cytosol_0] + ala-L-Thr-L [extracellular_0] => H+ [cytosol_0] + Phosphate [cytosol_0] + ala-L-Thr-L [cytosol_0] + ADP [cytosol_0]
   Genes: TBhypo3838_CDS_784

34. Dipeptide transport via ABC system (gly-pro-L), EC 3.A.1.5.-
   ATP [cytosol_0] + gly-pro-L [extracellular_0] + H2O [cytosol_0] => H+ [cytosol_0] + gly-pro-L [cytosol_0] + Phosphate [cytosol_0] + ADP [cytosol_0]
   Genes: TBhypo3838_CDS_784

35. magnesium transport via ABC system, EC 3.6.3.2, 7.2.2.m
   ATP [cytosol_0] + H2O [cytosol_0] + Mg [extracellular_0] => H+ [cytosol_0] + Phosphate [cytosol_0] + ADP [cytosol_0] + Mg [cytosol_0]
   Genes: unknown gene

36. Fe3+-ABC transport, EC 3.6.3.30, 7.2.2.e
   fe3 [extracellular_0] + ATP [cytosol_0] + H2O [cytosol_0] => fe3 [cytosol_0] + H+ [cytosol_0] + Phosphate [cytosol_0] + ADP [cytosol_0]
   Genes: unknown gene

37. H2Ot5
   H2O [cytosol_0] => H2O [extracellular_0]
   Genes: unknown gene

38. CO2 transport via diffusion
   CO2 [extracellular_0] <=> CO2 [cytosol_0]
   Genes: unknown gene

39. O2 transport via diffusion
   O2 [extracellular_0] <=> O2 [cytosol_0]
   Genes: unknown gene

40. D-Ribose ABC transport, EC 3.6.3.17
   D-Ribose [extracellular_0] + ATP [cytosol_0] + H2O [cytosol_0] => H+ [cytosol_0] + D-Ribose [cytosol_0] + Phosphate [cytosol_0] + ADP [cytosol_0]
   Genes: unknown genes and TBhypo3838_CDS_495 and unknown gene

41. D-ribose transport out via ABC system, EC 3.A.1.2.-
   D-Ribose [cytosol_0] + ATP [cytosol_0] + H2O [cytosol_0] => H+ [cytosol_0] + D-Ribose [extracellular_0] + Phosphate [cytosol_0] + ADP [cytosol_0]
   Genes: unknown genes and TBhypo3838_CDS_495 and unknown gene

Genes: TBhypo3838_CDS_784, TBhypo3838_CDS_745, TBhypo3838_CDS_495, TBhypo3838_CDS_734, TBhypo3838_CDS_475, TBhypo3838_CDS_474, TBhypo3838_CDS_639, TBhypo3838_CDS_638, TBhypo3838_CDS_867, TBhypo3838_CDS_921, TBhypo3838_CDS_738, TBhypo3838_CDS_539, TBhypo3838_CDS_538

Subsystem: Transport